bin13.mdl (vicru93/Community-scale-metabolic-modelling-in-AD): Fatty acid biosynthesis
Organism: an organism or community that the file does not name
3 reactions and 5 genes.
The model file names no subsystems; reactions are grouped by the subsystem or pathway that their identifiers have in BiGG, VMH, KEGG or MetaCyc, so a group may be only a fragment of its pathway.

1. biotin-carboxyl-carrier-protein:carbon-dioxide ligase (ADP-forming), EC 6.3.4.14
   ATP + H2CO3 + Holo-[carboxylase] → ADP + Phosphate + H+ + Carboxybiotin-carboxyl-carrier protein  (cytosol)
   Genes: bin13.fa_assembly.RAST.CDS.525

2. fatty-acid--CoA ligase (hexadecenoate), peroxisomal
   ATP + CoA + hexadecenoate → PPi + AMP + Hexadecenoyl-CoA  (cytosol)
   Genes: bin13.fa_assembly.RAST.CDS.3045 and bin13.fa_assembly.RAST.CDS.2639_mRNA and bin13.fa_assembly.RAST.CDS.3045_mRNA and bin13.fa_assembly.RAST.CDS.2639

3. Palmitate:CoA ligase (AMP-forming), EC 6.2.1.3
   ATP + CoA + Palmitate → PPi + AMP + H+ + Palmitoyl-CoA  (cytosol)
   Genes: bin13.fa_assembly.RAST.CDS.3045 and bin13.fa_assembly.RAST.CDS.2639_mRNA and bin13.fa_assembly.RAST.CDS.3045_mRNA and bin13.fa_assembly.RAST.CDS.2639